Reactions with no subsystem in an organism or community that the file does not name (part 93 of 107)
Subsystem of modelKMX_EST (edkerk/pcSecYeastSpecies), a genome-scale metabolic model of an organism or community that the file does not name. It holds 17129 reactions and 738 genes.

reaction | equation | compartment | EC | gene rule | PMID
KLMA_30502 signal peptide recognition | KLMA 30502 peptide -> KLMA 30502 translocate 1 | cytoplasm | - | - | -
KLMA_30502 signal peptide recognition | KLMA 30502 translocate 1 -> KLMA 30502 translocate 2 | cytoplasm | - | - | -
Biding of KLMA_30502-SRPC-SRC to the translocator SEC61C SRCPC and SRC dissociation | 2 H2O + 2 GTP + KLMA 30502 translocate 2 -> H+ + 2 phosphate + 2 GDP + KLMA 30502 translocate 3 | cytoplasm | - | - | -
Biding of KLMA_30502-SRPC-SRC to the translocator SEC61C alternative SRCPC and SRC dissociation | 2 H2O + 2 GTP + KLMA 30502 translocate 2 -> H+ + 2 phosphate + 2 GDP + KLMA 30502 translocate 3 | cytoplasm | - | - | -
KLMA_30512 signal peptide recognition | KLMA 30512 peptide -> KLMA 30512 translocate 1 | cytoplasm | - | - | -
KLMA_30512 signal peptide recognition | KLMA 30512 translocate 1 -> KLMA 30512 translocate 2 | cytoplasm | - | - | -
Biding of KLMA_30512-SRPC-SRC to the translocator SEC61C SRCPC and SRC dissociation | 2 H2O + 2 GTP + KLMA 30512 translocate 2 -> H+ + 2 phosphate + 2 GDP + KLMA 30512 translocate 3 | cytoplasm | - | - | -
Biding of KLMA_30512-SRPC-SRC to the translocator SEC61C alternative SRCPC and SRC dissociation | 2 H2O + 2 GTP + KLMA 30512 translocate 2 -> H+ + 2 phosphate + 2 GDP + KLMA 30512 translocate 3 | cytoplasm | - | - | -
KLMA_30519 folding into c | KLMA 30519 peptide -> KLMA 30519 folding | cytoplasm | - | - | -
KLMA_30519 Misfolding | KLMA 30519 folding -> KLMA 30519 misfolding | cytoplasm | - | - | -
KLMA_30519 Misfolding | KLMA 30519 misfolding -> KLMA 30519 subunit | cytoplasm | - | - | -
r_KLMA_30519_subunit_degradation | 1263 ATP + 1263 H2O + KLMA 30519 subunit -> 1263 H+ + 1263 ADP + 1263 phosphate + 36 L-glycine + 79 L-serine + 77 L-glutamate + 28 L-glutamine + 63 L-aspartate + 63 L-alanine + 50 L-asparagine + 42 L-arginine + 60 L-threonine + 8 L-cysteine + 5 L-tryptophan + 17 L-methionine + 116 L-leucine + 76 L-valine + 77 L-isoleucine + 74 L-lysine + 30 L-proline + 18 L-histidine + 26 L-phenylalanine + 28 L-tyrosine | cytoplasm | - | - | -
KLMA_30546 folding into c | KLMA 30546 peptide -> KLMA 30546 folding | cytoplasm | - | - | -
KLMA_30546 Misfolding | KLMA 30546 folding -> KLMA 30546 misfolding | cytoplasm | - | - | -
KLMA_30546 Misfolding | KLMA 30546 misfolding -> KLMA 30546 subunit | cytoplasm | - | - | -
r_KLMA_30546_subunit_degradation | 707 ATP + 707 H2O + KLMA 30546 subunit -> 707 H+ + 707 ADP + 707 phosphate + 29 L-glycine + 37 L-serine + 41 L-glutamate + 11 L-glutamine + 48 L-aspartate + 57 L-alanine + 30 L-asparagine + 13 L-arginine + 28 L-threonine + 3 L-cysteine + L-tryptophan + 4 L-methionine + 51 L-leucine + 45 L-valine + 35 L-isoleucine + 47 L-lysine + 22 L-proline + 11 L-histidine + 22 L-phenylalanine + 10 L-tyrosine | cytoplasm | - | - | -
KLMA_30694 folding into c | KLMA 30694 peptide -> KLMA 30694 folding | cytoplasm | - | - | -
KLMA_30694 Misfolding | KLMA 30694 folding -> KLMA 30694 misfolding | cytoplasm | - | - | -
KLMA_30694 Misfolding | KLMA 30694 misfolding -> KLMA 30694 subunit | cytoplasm | - | - | -
r_KLMA_30694_subunit_degradation | 1118 ATP + 1118 H2O + KLMA 30694 subunit -> 1118 H+ + 1118 ADP + 1118 phosphate + 15 L-glycine + 84 L-serine + 67 L-glutamate + 41 L-glutamine + 67 L-aspartate + 26 L-alanine + 51 L-asparagine + 25 L-arginine + 46 L-threonine + 5 L-cysteine + 6 L-tryptophan + 20 L-methionine + 106 L-leucine + 35 L-valine + 76 L-isoleucine + 70 L-lysine + 24 L-proline + 14 L-histidine + 55 L-phenylalanine + 28 L-tyrosine | cytoplasm | - | - | -
KLMA_40137 signal peptide recognition | KLMA 40137 peptide -> KLMA 40137 translocate 1 | cytoplasm | - | - | -
KLMA_40137 signal peptide recognition | KLMA 40137 translocate 1 -> KLMA 40137 translocate 2 | cytoplasm | - | - | -
Biding of KLMA_40137-SRPC-SRC to the translocator SEC61C SRCPC and SRC dissociation | 2 H2O + 2 GTP + KLMA 40137 translocate 2 -> H+ + 2 phosphate + 2 GDP + KLMA 40137 translocate 3 | cytoplasm | - | - | -
Biding of KLMA_40137-SRPC-SRC to the translocator SEC61C alternative SRCPC and SRC dissociation | 2 H2O + 2 GTP + KLMA 40137 translocate 2 -> H+ + 2 phosphate + 2 GDP + KLMA 40137 translocate 3 | cytoplasm | - | - | -
KLMA_40185 folding into c | KLMA 40185 peptide -> KLMA 40185 folding | cytoplasm | - | - | -
KLMA_40185 Misfolding | KLMA 40185 folding -> KLMA 40185 misfolding | cytoplasm | - | - | -
KLMA_40185 Misfolding | KLMA 40185 misfolding -> KLMA 40185 subunit | cytoplasm | - | - | -
r_KLMA_40185_subunit_degradation | 392 ATP + 392 H2O + KLMA 40185 subunit -> 392 H+ + 392 ADP + 392 phosphate + 21 L-glycine + 24 L-serine + 22 L-glutamate + 12 L-glutamine + 19 L-aspartate + 20 L-alanine + 13 L-asparagine + 13 L-arginine + 12 L-threonine + 2 L-cysteine + 3 L-tryptophan + 7 L-methionine + 39 L-leucine + 13 L-valine + 15 L-isoleucine + 20 L-lysine + 5 L-proline + 6 L-histidine + 18 L-phenylalanine + 19 L-tyrosine | cytoplasm | - | - | -
KLMA_40289_Post_translation_PSTA_sec_RAC_complex | KLMA 40289 peptide -> KLMA 40289 translocate 1 | cytoplasm | - | - | -
KLMA_40289_Post_translation_PSTA_sec_Ssa1_Ydj1_Snl1_complex | ATP + H2O + KLMA 40289 translocate 1 -> H+ + ADP + phosphate + KLMA 40289 translocate 2 | cytoplasm | - | - | -
KLMA_40289_Post_translation_PSTA_sec_SEC61SEC63C_complex | KLMA 40289 translocate 2 -> KLMA 40289 translocate 3 | cytoplasm | - | - | -
KLMA_40330 folding into c | KLMA 40330 peptide -> KLMA 40330 folding | cytoplasm | - | - | -
KLMA_40330 Misfolding | KLMA 40330 folding -> KLMA 40330 misfolding | cytoplasm | - | - | -
KLMA_40330 Misfolding | KLMA 40330 misfolding -> KLMA 40330 subunit | cytoplasm | - | - | -
r_KLMA_40330_subunit_degradation | 245 ATP + 245 H2O + KLMA 40330 subunit -> 245 H+ + 245 ADP + 245 phosphate + 12 L-glycine + 13 L-serine + 15 L-glutamate + 6 L-glutamine + 15 L-aspartate + 12 L-alanine + 9 L-asparagine + 5 L-arginine + 7 L-threonine + L-tryptophan + 4 L-methionine + 26 L-leucine + 12 L-valine + 14 L-isoleucine + 14 L-lysine + 7 L-proline + 5 L-histidine + 7 L-phenylalanine + 6 L-tyrosine | cytoplasm | - | - | -
KLMA_40380 folding into c | KLMA 40380 peptide -> KLMA 40380 folding | cytoplasm | - | - | -
KLMA_40380 Misfolding | KLMA 40380 folding -> KLMA 40380 misfolding | cytoplasm | - | - | -
KLMA_40380 Misfolding | KLMA 40380 misfolding -> KLMA 40380 subunit | cytoplasm | - | - | -
r_KLMA_40380_subunit_degradation | 214 ATP + 214 H2O + KLMA 40380 subunit -> 214 H+ + 214 ADP + 214 phosphate + 8 L-glycine + 16 L-serine + 12 L-glutamate + 6 L-glutamine + 10 L-aspartate + 5 L-alanine + 10 L-asparagine + 6 L-arginine + 3 L-threonine + 5 L-cysteine + 3 L-tryptophan + 5 L-methionine + 20 L-leucine + 7 L-valine + 11 L-isoleucine + 10 L-lysine + 16 L-proline + 3 L-histidine + 6 L-phenylalanine + 4 L-tyrosine | cytoplasm | - | - | -
KLMA_40448_Post_translation_PSTA_sec_RAC_complex | KLMA 40448 peptide -> KLMA 40448 translocate 1 | cytoplasm | - | - | -
KLMA_40448_Post_translation_PSTA_sec_Ssa1_Ydj1_Snl1_complex | ATP + H2O + KLMA 40448 translocate 1 -> H+ + ADP + phosphate + KLMA 40448 translocate 2 | cytoplasm | - | - | -
KLMA_40448_Post_translation_PSTA_sec_SEC61SEC63C_complex | KLMA 40448 translocate 2 -> KLMA 40448 translocate 3 | cytoplasm | - | - | -
KLMA_40481 signal peptide recognition | KLMA 40481 peptide -> KLMA 40481 translocate 1 | cytoplasm | - | - | -
KLMA_40481 signal peptide recognition | KLMA 40481 translocate 1 -> KLMA 40481 translocate 2 | cytoplasm | - | - | -
Biding of KLMA_40481-SRPC-SRC to the translocator SEC61C SRCPC and SRC dissociation | 2 H2O + 2 GTP + KLMA 40481 translocate 2 -> H+ + 2 phosphate + 2 GDP + KLMA 40481 translocate 3 | cytoplasm | - | - | -
Biding of KLMA_40481-SRPC-SRC to the translocator SEC61C alternative SRCPC and SRC dissociation | 2 H2O + 2 GTP + KLMA 40481 translocate 2 -> H+ + 2 phosphate + 2 GDP + KLMA 40481 translocate 3 | cytoplasm | - | - | -
KLMA_40545 folding into c | KLMA 40545 peptide -> KLMA 40545 folding | cytoplasm | - | - | -
KLMA_40545 Misfolding | KLMA 40545 folding -> KLMA 40545 misfolding | cytoplasm | - | - | -
KLMA_40545 Misfolding | KLMA 40545 misfolding -> KLMA 40545 subunit | cytoplasm | - | - | -
r_KLMA_40545_subunit_degradation | 828 ATP + 828 H2O + KLMA 40545 subunit -> 828 H+ + 828 ADP + 828 phosphate + 17 L-glycine + 57 L-serine + 48 L-glutamate + 20 L-glutamine + 45 L-aspartate + 40 L-alanine + 36 L-asparagine + 22 L-arginine + 28 L-threonine + 5 L-cysteine + 4 L-tryptophan + 7 L-methionine + 70 L-leucine + 30 L-valine + 43 L-isoleucine + 84 L-lysine + 20 L-proline + 12 L-histidine + 23 L-phenylalanine + 27 L-tyrosine | cytoplasm | - | - | -
KLMA_40560 folding into c | KLMA 40560 peptide -> KLMA 40560 folding | cytoplasm | - | - | -
KLMA_40560 Misfolding | KLMA 40560 folding -> KLMA 40560 misfolding | cytoplasm | - | - | -
KLMA_40560 Misfolding | KLMA 40560 misfolding -> KLMA 40560 subunit | cytoplasm | - | - | -
r_KLMA_40560_subunit_degradation | 1153 ATP + 1153 H2O + KLMA 40560 subunit -> 1153 H+ + 1153 ADP + 1153 phosphate + 66 L-glycine + 55 L-serine + 83 L-glutamate + 25 L-glutamine + 66 L-aspartate + 56 L-alanine + 43 L-asparagine + 27 L-arginine + 51 L-threonine + 7 L-cysteine + 19 L-tryptophan + 6 L-methionine + 81 L-leucine + 64 L-valine + 50 L-isoleucine + 64 L-lysine + 33 L-proline + 14 L-histidine + 45 L-phenylalanine + 33 L-tyrosine | cytoplasm | - | - | -
KLMA_40599 signal peptide recognition | KLMA 40599 peptide -> KLMA 40599 translocate 1 | cytoplasm | - | - | -
KLMA_40599 signal peptide recognition | KLMA 40599 translocate 1 -> KLMA 40599 translocate 2 | cytoplasm | - | - | -
Biding of KLMA_40599-SRPC-SRC to the translocator SEC61C SRCPC and SRC dissociation | 2 H2O + 2 GTP + KLMA 40599 translocate 2 -> H+ + 2 phosphate + 2 GDP + KLMA 40599 translocate 3 | cytoplasm | - | - | -
Biding of KLMA_40599-SRPC-SRC to the translocator SEC61C alternative SRCPC and SRC dissociation | 2 H2O + 2 GTP + KLMA 40599 translocate 2 -> H+ + 2 phosphate + 2 GDP + KLMA 40599 translocate 3 | cytoplasm | - | - | -
KLMA_40601_Post_translation_PSTA_sec_RAC_complex | KLMA 40601 peptide -> KLMA 40601 translocate 1 | cytoplasm | - | - | -
KLMA_40601_Post_translation_PSTA_sec_Ssa1_Ydj1_Snl1_complex | ATP + H2O + KLMA 40601 translocate 1 -> H+ + ADP + phosphate + KLMA 40601 translocate 2 | cytoplasm | - | - | -
KLMA_40601_Post_translation_PSTA_sec_SEC61SEC63C_complex | KLMA 40601 translocate 2 -> KLMA 40601 translocate 3 | cytoplasm | - | - | -
KLMA_40604 signal peptide recognition | KLMA 40604 peptide -> KLMA 40604 translocate 1 | cytoplasm | - | - | -
KLMA_40604 signal peptide recognition | KLMA 40604 translocate 1 -> KLMA 40604 translocate 2 | cytoplasm | - | - | -
Biding of KLMA_40604-SRPC-SRC to the translocator SEC61C SRCPC and SRC dissociation | 2 H2O + 2 GTP + KLMA 40604 translocate 2 -> H+ + 2 phosphate + 2 GDP + KLMA 40604 translocate 3 | cytoplasm | - | - | -
Biding of KLMA_40604-SRPC-SRC to the translocator SEC61C alternative SRCPC and SRC dissociation | 2 H2O + 2 GTP + KLMA 40604 translocate 2 -> H+ + 2 phosphate + 2 GDP + KLMA 40604 translocate 3 | cytoplasm | - | - | -
KLMA_50133 folding into c | KLMA 50133 peptide -> KLMA 50133 folding | cytoplasm | - | - | -
KLMA_50133 Misfolding | KLMA 50133 folding -> KLMA 50133 misfolding | cytoplasm | - | - | -
KLMA_50133 Misfolding | KLMA 50133 misfolding -> KLMA 50133 subunit | cytoplasm | - | - | -
r_KLMA_50133_subunit_degradation | 250 ATP + 250 H2O + KLMA 50133 subunit -> 250 H+ + 250 ADP + 250 phosphate + 4 L-glycine + 6 L-serine + 11 L-glutamate + 15 L-glutamine + 15 L-aspartate + 12 L-alanine + 19 L-asparagine + 12 L-arginine + 10 L-threonine + 5 L-cysteine + 2 L-tryptophan + 9 L-methionine + 34 L-leucine + 6 L-valine + 5 L-isoleucine + 13 L-lysine + 9 L-proline + 5 L-phenylalanine + 2 L-tyrosine | cytoplasm | - | - | -
KLMA_50145 signal peptide recognition | KLMA 50145 peptide -> KLMA 50145 translocate 1 | cytoplasm | - | - | -
KLMA_50145 signal peptide recognition | KLMA 50145 translocate 1 -> KLMA 50145 translocate 2 | cytoplasm | - | - | -
Biding of KLMA_50145-SRPC-SRC to the translocator SEC61C SRCPC and SRC dissociation | 2 H2O + 2 GTP + KLMA 50145 translocate 2 -> H+ + 2 phosphate + 2 GDP + KLMA 50145 translocate 3 | cytoplasm | - | - | -
Biding of KLMA_50145-SRPC-SRC to the translocator SEC61C alternative SRCPC and SRC dissociation | 2 H2O + 2 GTP + KLMA 50145 translocate 2 -> H+ + 2 phosphate + 2 GDP + KLMA 50145 translocate 3 | cytoplasm | - | - | -
KLMA_50340 folding into c | KLMA 50340 peptide -> KLMA 50340 folding | cytoplasm | - | - | -
KLMA_50340 Misfolding | KLMA 50340 folding -> KLMA 50340 misfolding | cytoplasm | - | - | -
KLMA_50340 Misfolding | KLMA 50340 misfolding -> KLMA 50340 subunit | cytoplasm | - | - | -
r_KLMA_50340_subunit_degradation | 764 ATP + 764 H2O + KLMA 50340 subunit -> 764 H+ + 764 ADP + 764 phosphate + 21 L-glycine + 56 L-serine + 47 L-glutamate + 20 L-glutamine + 35 L-aspartate + 40 L-alanine + 30 L-asparagine + 27 L-arginine + 22 L-threonine + 2 L-cysteine + 6 L-tryptophan + 11 L-methionine + 80 L-leucine + 24 L-valine + 28 L-isoleucine + 61 L-lysine + 16 L-proline + 9 L-histidine + 24 L-phenylalanine + 30 L-tyrosine | cytoplasm | - | - | -
KLMA_50374 folding into c | KLMA 50374 peptide -> KLMA 50374 folding | cytoplasm | - | - | -
KLMA_50374 Misfolding | KLMA 50374 folding -> KLMA 50374 misfolding | cytoplasm | - | - | -
KLMA_50374 Misfolding | KLMA 50374 misfolding -> KLMA 50374 subunit | cytoplasm | - | - | -
r_KLMA_50374_subunit_degradation | 1739 ATP + 1739 H2O + KLMA 50374 subunit -> 1739 H+ + 1739 ADP + 1739 phosphate + 46 L-glycine + 152 L-serine + 90 L-glutamate + 83 L-glutamine + 84 L-aspartate + 89 L-alanine + 86 L-asparagine + 68 L-arginine + 79 L-threonine + 7 L-cysteine + 12 L-tryptophan + 25 L-methionine + 121 L-leucine + 73 L-valine + 61 L-isoleucine + 73 L-lysine + 71 L-proline + 26 L-histidine + 45 L-phenylalanine + 48 L-tyrosine | cytoplasm | - | - | -
KLMA_50394 signal peptide recognition | KLMA 50394 peptide -> KLMA 50394 translocate 1 | cytoplasm | - | - | -
KLMA_50394 signal peptide recognition | KLMA 50394 translocate 1 -> KLMA 50394 translocate 2 | cytoplasm | - | - | -
Biding of KLMA_50394-SRPC-SRC to the translocator SEC61C SRCPC and SRC dissociation | 2 H2O + 2 GTP + KLMA 50394 translocate 2 -> H+ + 2 phosphate + 2 GDP + KLMA 50394 translocate 3 | cytoplasm | - | - | -
Biding of KLMA_50394-SRPC-SRC to the translocator SEC61C alternative SRCPC and SRC dissociation | 2 H2O + 2 GTP + KLMA 50394 translocate 2 -> H+ + 2 phosphate + 2 GDP + KLMA 50394 translocate 3 | cytoplasm | - | - | -
KLMA_50404 folding into c | KLMA 50404 peptide -> KLMA 50404 folding | cytoplasm | - | - | -
KLMA_50404 Misfolding | KLMA 50404 folding -> KLMA 50404 misfolding | cytoplasm | - | - | -
KLMA_50404 Misfolding | KLMA 50404 misfolding -> KLMA 50404 subunit | cytoplasm | - | - | -
r_KLMA_50404_subunit_degradation | 587 ATP + 587 H2O + KLMA 50404 subunit -> 587 H+ + 587 ADP + 587 phosphate + 21 L-glycine + 41 L-serine + 32 L-glutamate + 22 L-glutamine + 21 L-aspartate + 19 L-alanine + 16 L-asparagine + 22 L-arginine + 24 L-threonine + 5 L-cysteine + 5 L-tryptophan + 13 L-methionine + 38 L-leucine + 28 L-valine + 37 L-isoleucine + 39 L-lysine + 25 L-proline + 6 L-histidine + 18 L-phenylalanine + 21 L-tyrosine | cytoplasm | - | - | -
KLMA_50417 signal peptide recognition | KLMA 50417 peptide -> KLMA 50417 translocate 1 | cytoplasm | - | - | -
KLMA_50417 signal peptide recognition | KLMA 50417 translocate 1 -> KLMA 50417 translocate 2 | cytoplasm | - | - | -
Biding of KLMA_50417-SRPC-SRC to the translocator SEC61C SRCPC and SRC dissociation | 2 H2O + 2 GTP + KLMA 50417 translocate 2 -> H+ + 2 phosphate + 2 GDP + KLMA 50417 translocate 3 | cytoplasm | - | - | -
Biding of KLMA_50417-SRPC-SRC to the translocator SEC61C alternative SRCPC and SRC dissociation | 2 H2O + 2 GTP + KLMA 50417 translocate 2 -> H+ + 2 phosphate + 2 GDP + KLMA 50417 translocate 3 | cytoplasm | - | - | -
KLMA_50522 signal peptide recognition | KLMA 50522 peptide -> KLMA 50522 translocate 1 | cytoplasm | - | - | -
KLMA_50522 signal peptide recognition | KLMA 50522 translocate 1 -> KLMA 50522 translocate 2 | cytoplasm | - | - | -
Biding of KLMA_50522-SRPC-SRC to the translocator SEC61C SRCPC and SRC dissociation | 2 H2O + 2 GTP + KLMA 50522 translocate 2 -> H+ + 2 phosphate + 2 GDP + KLMA 50522 translocate 3 | cytoplasm | - | - | -
Biding of KLMA_50522-SRPC-SRC to the translocator SEC61C alternative SRCPC and SRC dissociation | 2 H2O + 2 GTP + KLMA 50522 translocate 2 -> H+ + 2 phosphate + 2 GDP + KLMA 50522 translocate 3 | cytoplasm | - | - | -
KLMA_50557 folding into c | KLMA 50557 peptide -> KLMA 50557 folding | cytoplasm | - | - | -
KLMA_50557 Misfolding | KLMA 50557 folding -> KLMA 50557 misfolding | cytoplasm | - | - | -
KLMA_50557 Misfolding | KLMA 50557 misfolding -> KLMA 50557 subunit | cytoplasm | - | - | -
r_KLMA_50557_subunit_degradation | 1062 ATP + 1062 H2O + KLMA 50557 subunit -> 1062 H+ + 1062 ADP + 1062 phosphate + 19 L-glycine + 84 L-serine + 61 L-glutamate + 37 L-glutamine + 41 L-aspartate + 39 L-alanine + 54 L-asparagine + 28 L-arginine + 48 L-threonine + 9 L-cysteine + 3 L-tryptophan + 15 L-methionine + 100 L-leucine + 55 L-valine + 52 L-isoleucine + 74 L-lysine + 12 L-proline + 13 L-histidine + 45 L-phenylalanine + 29 L-tyrosine | cytoplasm | - | - | -
KLMA_50598 folding into c | KLMA 50598 peptide -> KLMA 50598 folding | cytoplasm | - | - | -
KLMA_50598 Misfolding | KLMA 50598 folding -> KLMA 50598 misfolding | cytoplasm | - | - | -
KLMA_50598 Misfolding | KLMA 50598 misfolding -> KLMA 50598 subunit | cytoplasm | - | - | -
r_KLMA_50598_subunit_degradation | 59 ATP + 59 H2O + KLMA 50598 subunit -> 59 H+ + 59 ADP + 59 phosphate + L-glycine + 2 L-serine + 2 L-glutamate + L-glutamine + 3 L-aspartate + 2 L-alanine + 4 L-arginine + 4 L-threonine + L-tryptophan + 5 L-methionine + 4 L-leucine + L-valine + 6 L-lysine + 3 L-proline + L-histidine + 5 L-phenylalanine + 2 L-tyrosine | cytoplasm | - | - | -
KLMA_60108 signal peptide recognition | KLMA 60108 peptide -> KLMA 60108 translocate 1 | cytoplasm | - | - | -
KLMA_60108 signal peptide recognition | KLMA 60108 translocate 1 -> KLMA 60108 translocate 2 | cytoplasm | - | - | -
Biding of KLMA_60108-SRPC-SRC to the translocator SEC61C SRCPC and SRC dissociation | 2 H2O + 2 GTP + KLMA 60108 translocate 2 -> H+ + 2 phosphate + 2 GDP + KLMA 60108 translocate 3 | cytoplasm | - | - | -
Biding of KLMA_60108-SRPC-SRC to the translocator SEC61C alternative SRCPC and SRC dissociation | 2 H2O + 2 GTP + KLMA 60108 translocate 2 -> H+ + 2 phosphate + 2 GDP + KLMA 60108 translocate 3 | cytoplasm | - | - | -
KLMA_60158 signal peptide recognition | KLMA 60158 peptide -> KLMA 60158 translocate 1 | cytoplasm | - | - | -
KLMA_60158 signal peptide recognition | KLMA 60158 translocate 1 -> KLMA 60158 translocate 2 | cytoplasm | - | - | -
Biding of KLMA_60158-SRPC-SRC to the translocator SEC61C SRCPC and SRC dissociation | 2 H2O + 2 GTP + KLMA 60158 translocate 2 -> H+ + 2 phosphate + 2 GDP + KLMA 60158 translocate 3 | cytoplasm | - | - | -
Biding of KLMA_60158-SRPC-SRC to the translocator SEC61C alternative SRCPC and SRC dissociation | 2 H2O + 2 GTP + KLMA 60158 translocate 2 -> H+ + 2 phosphate + 2 GDP + KLMA 60158 translocate 3 | cytoplasm | - | - | -
KLMA_60191 signal peptide recognition | KLMA 60191 peptide -> KLMA 60191 translocate 1 | cytoplasm | - | - | -
KLMA_60191 signal peptide recognition | KLMA 60191 translocate 1 -> KLMA 60191 translocate 2 | cytoplasm | - | - | -
Biding of KLMA_60191-SRPC-SRC to the translocator SEC61C SRCPC and SRC dissociation | 2 H2O + 2 GTP + KLMA 60191 translocate 2 -> H+ + 2 phosphate + 2 GDP + KLMA 60191 translocate 3 | cytoplasm | - | - | -
Biding of KLMA_60191-SRPC-SRC to the translocator SEC61C alternative SRCPC and SRC dissociation | 2 H2O + 2 GTP + KLMA 60191 translocate 2 -> H+ + 2 phosphate + 2 GDP + KLMA 60191 translocate 3 | cytoplasm | - | - | -
KLMA_60239 folding into c | KLMA 60239 peptide -> KLMA 60239 folding | cytoplasm | - | - | -
KLMA_60239 Misfolding | KLMA 60239 folding -> KLMA 60239 misfolding | cytoplasm | - | - | -
KLMA_60239 Misfolding | KLMA 60239 misfolding -> KLMA 60239 subunit | cytoplasm | - | - | -
r_KLMA_60239_subunit_degradation | 351 ATP + 351 H2O + KLMA 60239 subunit -> 351 H+ + 351 ADP + 351 phosphate + 12 L-glycine + 26 L-serine + 23 L-glutamate + 15 L-glutamine + 18 L-aspartate + 9 L-alanine + 18 L-asparagine + 9 L-arginine + 7 L-threonine + L-cysteine + 2 L-tryptophan + 9 L-methionine + 28 L-leucine + 17 L-valine + 18 L-isoleucine + 17 L-lysine + 13 L-proline + 6 L-histidine + 14 L-phenylalanine + 9 L-tyrosine | cytoplasm | - | - | -
KLMA_60272 signal peptide recognition | KLMA 60272 peptide -> KLMA 60272 translocate 1 | cytoplasm | - | - | -
KLMA_60272 signal peptide recognition | KLMA 60272 translocate 1 -> KLMA 60272 translocate 2 | cytoplasm | - | - | -
Biding of KLMA_60272-SRPC-SRC to the translocator SEC61C SRCPC and SRC dissociation | 2 H2O + 2 GTP + KLMA 60272 translocate 2 -> H+ + 2 phosphate + 2 GDP + KLMA 60272 translocate 3 | cytoplasm | - | - | -
Biding of KLMA_60272-SRPC-SRC to the translocator SEC61C alternative SRCPC and SRC dissociation | 2 H2O + 2 GTP + KLMA 60272 translocate 2 -> H+ + 2 phosphate + 2 GDP + KLMA 60272 translocate 3 | cytoplasm | - | - | -
KLMA_60296 signal peptide recognition | KLMA 60296 peptide -> KLMA 60296 translocate 1 | cytoplasm | - | - | -
KLMA_60296 signal peptide recognition | KLMA 60296 translocate 1 -> KLMA 60296 translocate 2 | cytoplasm | - | - | -
Biding of KLMA_60296-SRPC-SRC to the translocator SEC61C SRCPC and SRC dissociation | 2 H2O + 2 GTP + KLMA 60296 translocate 2 -> H+ + 2 phosphate + 2 GDP + KLMA 60296 translocate 3 | cytoplasm | - | - | -
Biding of KLMA_60296-SRPC-SRC to the translocator SEC61C alternative SRCPC and SRC dissociation | 2 H2O + 2 GTP + KLMA 60296 translocate 2 -> H+ + 2 phosphate + 2 GDP + KLMA 60296 translocate 3 | cytoplasm | - | - | -
KLMA_60342 folding into c | KLMA 60342 peptide -> KLMA 60342 folding | cytoplasm | - | - | -
KLMA_60342 Misfolding | KLMA 60342 folding -> KLMA 60342 misfolding | cytoplasm | - | - | -
KLMA_60342 Misfolding | KLMA 60342 misfolding -> KLMA 60342 subunit | cytoplasm | - | - | -
r_KLMA_60342_subunit_degradation | 678 ATP + 678 H2O + KLMA 60342 subunit -> 678 H+ + 678 ADP + 678 phosphate + 33 L-glycine + 61 L-serine + 29 L-glutamate + 17 L-glutamine + 23 L-aspartate + 27 L-alanine + 38 L-asparagine + 25 L-arginine + 37 L-threonine + 9 L-cysteine + 4 L-tryptophan + 16 L-methionine + 50 L-leucine + 34 L-valine + 28 L-isoleucine + 30 L-lysine + 18 L-proline + 14 L-histidine + 15 L-phenylalanine + 15 L-tyrosine | cytoplasm | - | - | -
KLMA_60344 folding into c | KLMA 60344 peptide -> KLMA 60344 folding | cytoplasm | - | - | -
KLMA_60344 Misfolding | KLMA 60344 folding -> KLMA 60344 misfolding | cytoplasm | - | - | -
KLMA_60344 Misfolding | KLMA 60344 misfolding -> KLMA 60344 subunit | cytoplasm | - | - | -
r_KLMA_60344_subunit_degradation | 750 ATP + 750 H2O + KLMA 60344 subunit -> 750 H+ + 750 ADP + 750 phosphate + 22 L-glycine + 35 L-serine + 40 L-glutamate + 33 L-glutamine + 41 L-aspartate + 18 L-alanine + 39 L-asparagine + 23 L-arginine + 30 L-threonine + 8 L-cysteine + 3 L-tryptophan + 10 L-methionine + 74 L-leucine + 32 L-valine + 42 L-isoleucine + 49 L-lysine + 22 L-proline + 10 L-histidine + 28 L-phenylalanine + 19 L-tyrosine | cytoplasm | - | - | -
KLMA_60372_Post_translation_PSTA_sec_RAC_complex | KLMA 60372 peptide -> KLMA 60372 translocate 1 | cytoplasm | - | - | -
KLMA_60372_Post_translation_PSTA_sec_Ssa1_Ydj1_Snl1_complex | ATP + H2O + KLMA 60372 translocate 1 -> H+ + ADP + phosphate + KLMA 60372 translocate 2 | cytoplasm | - | - | -
KLMA_60372_Post_translation_PSTA_sec_SEC61SEC63C_complex | KLMA 60372 translocate 2 -> KLMA 60372 translocate 3 | cytoplasm | - | - | -
KLMA_60380_Post_translation_PSTA_sec_RAC_complex | KLMA 60380 peptide -> KLMA 60380 translocate 1 | cytoplasm | - | - | -
KLMA_60380_Post_translation_PSTA_sec_Ssa1_Ydj1_Snl1_complex | ATP + H2O + KLMA 60380 translocate 1 -> H+ + ADP + phosphate + KLMA 60380 translocate 2 | cytoplasm | - | - | -
KLMA_60380_Post_translation_PSTA_sec_SEC61SEC63C_complex | KLMA 60380 translocate 2 -> KLMA 60380 translocate 3 | cytoplasm | - | - | -
KLMA_60410 folding into c | KLMA 60410 peptide -> KLMA 60410 folding | cytoplasm | - | - | -
KLMA_60410 Misfolding | KLMA 60410 folding -> KLMA 60410 misfolding | cytoplasm | - | - | -
KLMA_60410 Misfolding | KLMA 60410 misfolding -> KLMA 60410 subunit | cytoplasm | - | - | -
r_KLMA_60410_subunit_degradation | 704 ATP + 704 H2O + KLMA 60410 subunit -> 704 H+ + 704 ADP + 704 phosphate + 31 L-glycine + 50 L-serine + 48 L-glutamate + 27 L-glutamine + 32 L-aspartate + 32 L-alanine + 31 L-asparagine + 23 L-arginine + 29 L-threonine + L-cysteine + 2 L-tryptophan + 12 L-methionine + 46 L-leucine + 35 L-valine + 39 L-isoleucine + 34 L-lysine + 23 L-proline + 11 L-histidine + 22 L-phenylalanine + 15 L-tyrosine | cytoplasm | - | - | -
KLMA_60484 folding into c | KLMA 60484 peptide -> KLMA 60484 folding | cytoplasm | - | - | -
KLMA_60484 Misfolding | KLMA 60484 folding -> KLMA 60484 misfolding | cytoplasm | - | - | -
KLMA_60484 Misfolding | KLMA 60484 misfolding -> KLMA 60484 subunit | cytoplasm | - | - | -
r_KLMA_60484_subunit_degradation | 1081 ATP + 1081 H2O + KLMA 60484 subunit -> 1081 H+ + 1081 ADP + 1081 phosphate + 63 L-glycine + 40 L-serine + 70 L-glutamate + 24 L-glutamine + 72 L-aspartate + 79 L-alanine + 34 L-asparagine + 50 L-arginine + 43 L-threonine + 4 L-cysteine + 2 L-tryptophan + 23 L-methionine + 69 L-leucine + 63 L-valine + 53 L-isoleucine + 51 L-lysine + 38 L-proline + 9 L-histidine + 28 L-phenylalanine + 18 L-tyrosine | cytoplasm | - | - | -
KLMA_60505_Post_translation_PSTA_sec_RAC_complex | KLMA 60505 peptide -> KLMA 60505 translocate 1 | cytoplasm | - | - | -
KLMA_60505_Post_translation_PSTA_sec_Ssa1_Ydj1_Snl1_complex | ATP + H2O + KLMA 60505 translocate 1 -> H+ + ADP + phosphate + KLMA 60505 translocate 2 | cytoplasm | - | - | -
KLMA_60505_Post_translation_PSTA_sec_SEC61SEC63C_complex | KLMA 60505 translocate 2 -> KLMA 60505 translocate 3 | cytoplasm | - | - | -
KLMA_60508 folding into c | KLMA 60508 peptide -> KLMA 60508 folding | cytoplasm | - | - | -
KLMA_60508 Misfolding | KLMA 60508 folding -> KLMA 60508 misfolding | cytoplasm | - | - | -
KLMA_60508 Misfolding | KLMA 60508 misfolding -> KLMA 60508 subunit | cytoplasm | - | - | -
r_KLMA_60508_subunit_degradation | 1632 ATP + 1632 H2O + KLMA 60508 subunit -> 1632 H+ + 1632 ADP + 1632 phosphate + 60 L-glycine + 146 L-serine + 74 L-glutamate + 40 L-glutamine + 64 L-aspartate + 125 L-alanine + 77 L-asparagine + 36 L-arginine + 89 L-threonine + 3 L-cysteine + 19 L-tryptophan + 10 L-methionine + 105 L-leucine + 72 L-valine + 58 L-isoleucine + 82 L-lysine + 109 L-proline + 22 L-histidine + 41 L-phenylalanine + 25 L-tyrosine | cytoplasm | - | - | -
KLMA_60523 folding into c | KLMA 60523 peptide -> KLMA 60523 folding | cytoplasm | - | - | -
KLMA_60523 Misfolding | KLMA 60523 folding -> KLMA 60523 misfolding | cytoplasm | - | - | -
KLMA_60523 Misfolding | KLMA 60523 misfolding -> KLMA 60523 subunit | cytoplasm | - | - | -
r_KLMA_60523_subunit_degradation | 1574 ATP + 1574 H2O + KLMA 60523 subunit -> 1574 H+ + 1574 ADP + 1574 phosphate + 56 L-glycine + 98 L-serine + 89 L-glutamate + 48 L-glutamine + 78 L-aspartate + 93 L-alanine + 62 L-asparagine + 51 L-arginine + 64 L-threonine + 8 L-cysteine + 19 L-tryptophan + 16 L-methionine + 117 L-leucine + 88 L-valine + 80 L-isoleucine + 80 L-lysine + 47 L-proline + 31 L-histidine + 55 L-phenylalanine + 32 L-tyrosine | cytoplasm | - | - | -
KLMA_70031 signal peptide recognition | KLMA 70031 peptide -> KLMA 70031 translocate 1 | cytoplasm | - | - | -
KLMA_70031 signal peptide recognition | KLMA 70031 translocate 1 -> KLMA 70031 translocate 2 | cytoplasm | - | - | -
Biding of KLMA_70031-SRPC-SRC to the translocator SEC61C SRCPC and SRC dissociation | 2 H2O + 2 GTP + KLMA 70031 translocate 2 -> H+ + 2 phosphate + 2 GDP + KLMA 70031 translocate 3 | cytoplasm | - | - | -
Biding of KLMA_70031-SRPC-SRC to the translocator SEC61C alternative SRCPC and SRC dissociation | 2 H2O + 2 GTP + KLMA 70031 translocate 2 -> H+ + 2 phosphate + 2 GDP + KLMA 70031 translocate 3 | cytoplasm | - | - | -
KLMA_70049 signal peptide recognition | KLMA 70049 peptide -> KLMA 70049 translocate 1 | cytoplasm | - | - | -
KLMA_70049 signal peptide recognition | KLMA 70049 translocate 1 -> KLMA 70049 translocate 2 | cytoplasm | - | - | -
Biding of KLMA_70049-SRPC-SRC to the translocator SEC61C SRCPC and SRC dissociation | 2 H2O + 2 GTP + KLMA 70049 translocate 2 -> H+ + 2 phosphate + 2 GDP + KLMA 70049 translocate 3 | cytoplasm | - | - | -
Biding of KLMA_70049-SRPC-SRC to the translocator SEC61C alternative SRCPC and SRC dissociation | 2 H2O + 2 GTP + KLMA 70049 translocate 2 -> H+ + 2 phosphate + 2 GDP + KLMA 70049 translocate 3 | cytoplasm | - | - | -
KLMA_70075 folding into c | KLMA 70075 peptide -> KLMA 70075 folding | cytoplasm | - | - | -
KLMA_70075 Misfolding | KLMA 70075 folding -> KLMA 70075 misfolding | cytoplasm | - | - | -
KLMA_70075 Misfolding | KLMA 70075 misfolding -> KLMA 70075 subunit | cytoplasm | - | - | -
r_KLMA_70075_subunit_degradation | 2282 ATP + 2282 H2O + KLMA 70075 subunit -> 2282 H+ + 2282 ADP + 2282 phosphate + 29 L-glycine + 177 L-serine + 228 L-glutamate + 81 L-glutamine + 114 L-aspartate + 80 L-alanine + 107 L-asparagine + 51 L-arginine + 106 L-threonine + 7 L-cysteine + 7 L-tryptophan + 20 L-methionine + 247 L-leucine + 75 L-valine + 111 L-isoleucine + 191 L-lysine + 29 L-proline + 20 L-histidine + 50 L-phenylalanine + 27 L-tyrosine | cytoplasm | - | - | -
KLMA_70091 signal peptide recognition | KLMA 70091 peptide -> KLMA 70091 translocate 1 | cytoplasm | - | - | -
KLMA_70091 signal peptide recognition | KLMA 70091 translocate 1 -> KLMA 70091 translocate 2 | cytoplasm | - | - | -
Biding of KLMA_70091-SRPC-SRC to the translocator SEC61C SRCPC and SRC dissociation | 2 H2O + 2 GTP + KLMA 70091 translocate 2 -> H+ + 2 phosphate + 2 GDP + KLMA 70091 translocate 3 | cytoplasm | - | - | -
Biding of KLMA_70091-SRPC-SRC to the translocator SEC61C alternative SRCPC and SRC dissociation | 2 H2O + 2 GTP + KLMA 70091 translocate 2 -> H+ + 2 phosphate + 2 GDP + KLMA 70091 translocate 3 | cytoplasm | - | - | -
KLMA_70106_Post_translation_PSTA_sec_RAC_complex | KLMA 70106 peptide -> KLMA 70106 translocate 1 | cytoplasm | - | - | -
KLMA_70106_Post_translation_PSTA_sec_Ssa1_Ydj1_Snl1_complex | ATP + H2O + KLMA 70106 translocate 1 -> H+ + ADP + phosphate + KLMA 70106 translocate 2 | cytoplasm | - | - | -
KLMA_70106_Post_translation_PSTA_sec_SEC61SEC63C_complex | KLMA 70106 translocate 2 -> KLMA 70106 translocate 3 | cytoplasm | - | - | -
KLMA_70117 signal peptide recognition | KLMA 70117 peptide -> KLMA 70117 translocate 1 | cytoplasm | - | - | -
KLMA_70117 signal peptide recognition | KLMA 70117 translocate 1 -> KLMA 70117 translocate 2 | cytoplasm | - | - | -
Biding of KLMA_70117-SRPC-SRC to the translocator SEC61C SRCPC and SRC dissociation | 2 H2O + 2 GTP + KLMA 70117 translocate 2 -> H+ + 2 phosphate + 2 GDP + KLMA 70117 translocate 3 | cytoplasm | - | - | -
Biding of KLMA_70117-SRPC-SRC to the translocator SEC61C alternative SRCPC and SRC dissociation | 2 H2O + 2 GTP + KLMA 70117 translocate 2 -> H+ + 2 phosphate + 2 GDP + KLMA 70117 translocate 3 | cytoplasm | - | - | -
KLMA_70137 folding into c | KLMA 70137 peptide -> KLMA 70137 folding | cytoplasm | - | - | -
KLMA_70137 Misfolding | KLMA 70137 folding -> KLMA 70137 misfolding | cytoplasm | - | - | -
KLMA_70137 Misfolding | KLMA 70137 misfolding -> KLMA 70137 subunit | cytoplasm | - | - | -
r_KLMA_70137_subunit_degradation | 1049 ATP + 1049 H2O + KLMA 70137 subunit -> 1049 H+ + 1049 ADP + 1049 phosphate + 30 L-glycine + 74 L-serine + 40 L-glutamate + 31 L-glutamine + 51 L-aspartate + 60 L-alanine + 47 L-asparagine + 25 L-arginine + 37 L-threonine + 7 L-cysteine + 3 L-tryptophan + 15 L-methionine + 115 L-leucine + 54 L-valine + 61 L-isoleucine + 64 L-lysine + 29 L-proline + 19 L-histidine + 26 L-phenylalanine + 20 L-tyrosine | cytoplasm | - | - | -
KLMA_70168 folding into c | KLMA 70168 peptide -> KLMA 70168 folding | cytoplasm | - | - | -
KLMA_70168 Misfolding | KLMA 70168 folding -> KLMA 70168 misfolding | cytoplasm | - | - | -
KLMA_70168 Misfolding | KLMA 70168 misfolding -> KLMA 70168 subunit | cytoplasm | - | - | -
r_KLMA_70168_subunit_degradation | 1032 ATP + 1032 H2O + KLMA 70168 subunit -> 1032 H+ + 1032 ADP + 1032 phosphate + 20 L-glycine + 47 L-serine + 70 L-glutamate + 47 L-glutamine + 52 L-aspartate + 36 L-alanine + 41 L-asparagine + 35 L-arginine + 46 L-threonine + 16 L-cysteine + 8 L-tryptophan + 21 L-methionine + 77 L-leucine + 44 L-valine + 67 L-isoleucine + 65 L-lysine + 20 L-proline + 16 L-histidine + 40 L-phenylalanine + 27 L-tyrosine | cytoplasm | - | - | -
KLMA_70241 signal peptide recognition | KLMA 70241 peptide -> KLMA 70241 translocate 1 | cytoplasm | - | - | -
KLMA_70241 signal peptide recognition | KLMA 70241 translocate 1 -> KLMA 70241 translocate 2 | cytoplasm | - | - | -
Biding of KLMA_70241-SRPC-SRC to the translocator SEC61C SRCPC and SRC dissociation | 2 H2O + 2 GTP + KLMA 70241 translocate 2 -> H+ + 2 phosphate + 2 GDP + KLMA 70241 translocate 3 | cytoplasm | - | - | -
Biding of KLMA_70241-SRPC-SRC to the translocator SEC61C alternative SRCPC and SRC dissociation | 2 H2O + 2 GTP + KLMA 70241 translocate 2 -> H+ + 2 phosphate + 2 GDP + KLMA 70241 translocate 3 | cytoplasm | - | - | -
KLMA_70250_Post_translation_PSTA_sec_RAC_complex | KLMA 70250 peptide -> KLMA 70250 translocate 1 | cytoplasm | - | - | -
KLMA_70250_Post_translation_PSTA_sec_Ssa1_Ydj1_Snl1_complex | ATP + H2O + KLMA 70250 translocate 1 -> H+ + ADP + phosphate + KLMA 70250 translocate 2 | cytoplasm | - | - | -
KLMA_70250_Post_translation_PSTA_sec_SEC61SEC63C_complex | KLMA 70250 translocate 2 -> KLMA 70250 translocate 3 | cytoplasm | - | - | -
KLMA_70279_Post_translation_PSTA_sec_RAC_complex | KLMA 70279 peptide -> KLMA 70279 translocate 1 | cytoplasm | - | - | -
KLMA_70279_Post_translation_PSTA_sec_Ssa1_Ydj1_Snl1_complex | ATP + H2O + KLMA 70279 translocate 1 -> H+ + ADP + phosphate + KLMA 70279 translocate 2 | cytoplasm | - | - | -
KLMA_70279_Post_translation_PSTA_sec_SEC61SEC63C_complex | KLMA 70279 translocate 2 -> KLMA 70279 translocate 3 | cytoplasm | - | - | -
KLMA_70367 signal peptide recognition | KLMA 70367 peptide -> KLMA 70367 translocate 1 | cytoplasm | - | - | -
KLMA_70367 signal peptide recognition | KLMA 70367 translocate 1 -> KLMA 70367 translocate 2 | cytoplasm | - | - | -
Biding of KLMA_70367-SRPC-SRC to the translocator SEC61C SRCPC and SRC dissociation | 2 H2O + 2 GTP + KLMA 70367 translocate 2 -> H+ + 2 phosphate + 2 GDP + KLMA 70367 translocate 3 | cytoplasm | - | - | -
Biding of KLMA_70367-SRPC-SRC to the translocator SEC61C alternative SRCPC and SRC dissociation | 2 H2O + 2 GTP + KLMA 70367 translocate 2 -> H+ + 2 phosphate + 2 GDP + KLMA 70367 translocate 3 | cytoplasm | - | - | -
KLMA_70378 signal peptide recognition | KLMA 70378 peptide -> KLMA 70378 translocate 1 | cytoplasm | - | - | -
KLMA_70378 signal peptide recognition | KLMA 70378 translocate 1 -> KLMA 70378 translocate 2 | cytoplasm | - | - | -
Biding of KLMA_70378-SRPC-SRC to the translocator SEC61C SRCPC and SRC dissociation | 2 H2O + 2 GTP + KLMA 70378 translocate 2 -> H+ + 2 phosphate + 2 GDP + KLMA 70378 translocate 3 | cytoplasm | - | - | -
Biding of KLMA_70378-SRPC-SRC to the translocator SEC61C alternative SRCPC and SRC dissociation | 2 H2O + 2 GTP + KLMA 70378 translocate 2 -> H+ + 2 phosphate + 2 GDP + KLMA 70378 translocate 3 | cytoplasm | - | - | -
KLMA_70400 folding into c | KLMA 70400 peptide -> KLMA 70400 folding | cytoplasm | - | - | -
KLMA_70400 Misfolding | KLMA 70400 folding -> KLMA 70400 misfolding | cytoplasm | - | - | -
KLMA_70400 Misfolding | KLMA 70400 misfolding -> KLMA 70400 subunit | cytoplasm | - | - | -
r_KLMA_70400_subunit_degradation | 1242 ATP + 1242 H2O + KLMA 70400 subunit -> 1242 H+ + 1242 ADP + 1242 phosphate + 37 L-glycine + 97 L-serine + 74 L-glutamate + 40 L-glutamine + 58 L-aspartate + 66 L-alanine + 44 L-asparagine + 29 L-arginine + 50 L-threonine + 14 L-cysteine + L-tryptophan + 11 L-methionine + 114 L-leucine + 63 L-valine + 65 L-isoleucine + 60 L-lysine + 41 L-proline + 31 L-histidine + 43 L-phenylalanine + 19 L-tyrosine | cytoplasm | - | - | -
KLMA_80036 folding into c | KLMA 80036 peptide -> KLMA 80036 folding | cytoplasm | - | - | -
KLMA_80036 Misfolding | KLMA 80036 folding -> KLMA 80036 misfolding | cytoplasm | - | - | -
KLMA_80036 Misfolding | KLMA 80036 misfolding -> KLMA 80036 subunit | cytoplasm | - | - | -
r_KLMA_80036_subunit_degradation | 431 ATP + 431 H2O + KLMA 80036 subunit -> 431 H+ + 431 ADP + 431 phosphate + 26 L-glycine + 30 L-serine + 29 L-glutamate + 10 L-glutamine + 20 L-aspartate + 46 L-alanine + 20 L-asparagine + 5 L-arginine + 8 L-threonine + L-cysteine + 18 L-methionine + 24 L-leucine + 15 L-valine + 11 L-isoleucine + 32 L-lysine + 17 L-proline + L-histidine + 10 L-phenylalanine + 10 L-tyrosine | cytoplasm | - | - | -
KLMA_80067 signal peptide recognition | KLMA 80067 peptide -> KLMA 80067 translocate 1 | cytoplasm | - | - | -
KLMA_80067 signal peptide recognition | KLMA 80067 translocate 1 -> KLMA 80067 translocate 2 | cytoplasm | - | - | -
Biding of KLMA_80067-SRPC-SRC to the translocator SEC61C SRCPC and SRC dissociation | 2 H2O + 2 GTP + KLMA 80067 translocate 2 -> H+ + 2 phosphate + 2 GDP + KLMA 80067 translocate 3 | cytoplasm | - | - | -
Biding of KLMA_80067-SRPC-SRC to the translocator SEC61C alternative SRCPC and SRC dissociation | 2 H2O + 2 GTP + KLMA 80067 translocate 2 -> H+ + 2 phosphate + 2 GDP + KLMA 80067 translocate 3 | cytoplasm | - | - | -